Nitrogen cycle - Leminorella richardii
KEGG pathway lri01310
Organism: Leminorella richardii (Prokaryotes > Bacteria > Enterobacteria > Leminorella)
The steps and any description are KEGG's general ones. This genome's genes are matched to them by orthology.
Class: Pathway map

This map is essentially the same as map00910 Nitrogen metabolism, but an emphasis here is how chemical compounds are transformed as a biogeochemical cycle and how different microorganisms are involved in specific transformation processes represented by KEGG module M numbers. They include: nitrogen fixation of converting atmospheric nitrogen to ammonia by diazotrophs, such as Rhizobium and Klebsiella, nitrification or oxidation of ammonia to nitrite and nitrate by denitrifying bacteria, such as Nitrosospira, denitrification or reduction of nitrate ultimately to molecular nitrogen by denitrifying bacteria, such as Pseudomonas, dissimilatory nitrate reduction from nitrate to ammonia by many bacteria including Enterobacteria, and annamox or anaerobic ammonium oxidation for conversion of nitrite and ammonium ion directly to molecular nitrogen by certain Planctomycetota. In the nitrogen cycle, eukaryotes are involved only in the energy-consuming assimilatory nitrate reduction. More details of organism groups responsible for each transformation step can be viewed from Taxonomy mapping.

Dissimilatory nitrate reduction, nitrate => ammonia (module M00530, partly present):
1) Nitrate => Nitrite. Nitrite + Acceptor + H2O <=> Nitrate + Reduced acceptor (R00798, EC 1.7.99.-). Catalysed by nitrate reductase (cytochrome): napA (NCTC12151_00998); nitrate reductase (cytochrome), electron transfer subunit: napB (NCTC12151_01001). Alternatively: 2 Ferrocytochrome + Nitrate <=> 2 Ferricytochrome + Nitrite + H2O (R03071, EC 1.9.6.1). Catalysed by nitrate reductase (cytochrome): napA.
2) Nitrite => Ammonia. Ammonia + 2 H2O + 6 Ferricytochrome c <=> Nitrite + 6 Ferrocytochrome c + 6 H+ (R05712, EC 1.7.2.2). Catalysed by nitrite reductase (cytochrome c-552): nrfA (NCTC12151_03528).
